Pyruvate metabolism in Streptococcus pneumoniae GA40028
Subsystem of AGORA2 Streptococcus pneumoniae GA40028, a genome-scale metabolic model of Streptococcus pneumoniae GA40028, version 2.01. It holds 15 reactions and 18 genes.

1. acetaldehyde dehydrogenase (acetylating), EC 1.2.1.10
   Acetaldehyde + Coenzyme A + Nicotinamide adenine dinucleotide ⇌ Acetyl-CoA + proton + Nicotinamide adenine dinucleotide - reduced  (cytosol)
   Genes: CN80_RS12605
   MetaNetX MNXR353

2. Acetyl-CoA:carbon-dioxide ligase (ADP-forming), EC 6.4.1.2
   Acetyl-CoA + Carboxybiotin-carboxyl-carrier protein → Holocarboxylase (biotin covalent bound to Lys residue of apoC) + Malonyl-CoA  (cytosol)
   Genes: CN80_RS05410 and CN80_RS05415
   MetaNetX MNXR48676

3. phosphotransacetylase, EC 2.3.1.8
   Acetyl-CoA + hydrogenphosphate ⇌ Acetyl phosphate + Coenzyme A  (cytosol)
   Genes: CN80_RS08930
   MetaNetX MNXR4502

4. acetate kinase, EC 2.7.2.1
   Acetate + ATP ⇌ Acetyl phosphate + ADP  (cytosol)
   Genes: CN80_RS12690
   MetaNetX MNXR390

5. alcohol dehydrogenase (glycerol), EC 1.1.1.1
   D-Glyceraldehyde + proton + Nicotinamide adenine dinucleotide - reduced ⇌ Glycerol + Nicotinamide adenine dinucleotide  (cytosol)
   Genes: CN80_RS12605 or CN80_RS10825 or CN80_RS11605
   MetaNetX MNXR68334

6. Lactaldehyde Dehydrogenase, EC 1.2.1.22
   Water + (S)-lactaldehyde + Nicotinamide adenine dinucleotide → 2 proton + L-lactate + Nicotinamide adenine dinucleotide - reduced  (cytosol)
   Genes: CN80_RS13360
   Rhea 14280; KEGG R01446; MetaNetX MNXR101018

7. L-Lactate dehydrogenase, irreversible
   2 Ferricytochrome c + L-lactate → 2 Ferrocytochrome C + 2 proton + Pyruvate  (cytosol)
   Genes: CN80_RS08070

8. pyruvate formate lyase, EC 2.3.1.54
   Coenzyme A + Pyruvate → Acetyl-CoA + Formate  (cytosol)
   Genes: (CN80_RS04760 or CN80_RS05550) or (CN80_RS12290 or CN80_RS04730)
   MetaNetX MNXR4175

9. pyruvate oxidase, EC 1.2.3.3
   proton + O2 + hydrogenphosphate + Pyruvate → Acetyl phosphate + Carbon dioxide + Hydrogen peroxide  (cytosol)
   Genes: CN80_RS06615
   MetaNetX MNXR4372

10. L-Lactate dehydrogenase (ubiquinone), EC 1.1.2.3
   L-lactate + Ubiquinone-8 → Pyruvate + Ubiquinol-8  (cytosol)
   Genes: CN80_RS08070
   MetaNetX MNXR55668

11. L-Lactate dehydrogenase (menaquinone), EC 1.1.2.3
   L-lactate + Menaquinone 8 → Menaquinol 8 + Pyruvate  (cytosol)
   Genes: CN80_RS08070
   MetaNetX MNXR69304

12. phosphoenolpyruvate carboxylase, reversible, EC 4.1.1.31
   proton + Oxaloacetate + hydrogenphosphate ⇌ Carbon dioxide + Water + Phosphoenolpyruvate  (cytosol)
   Genes: CN80_RS08770
   MetaNetX MNXR4381

13. Dihydroxyacetone phosphotransferase, EC 2.7.1.121
   glycerone + Phosphoenolpyruvate → Dihydroxyacetone phosphate + Pyruvate  (cytosol)
   Genes: CN80_RS09175 or CN80_RS09175
   MetaNetX MNXR1539

14. Hydroxyacylglutathione Hydrolase, EC 3.1.2.6
   Water + (R)-S-lactoylglutathionate(1-) → Reduced glutathione + proton + D-lactate  (cytosol)
   Genes: CN80_RS10565
   Rhea 25248; KEGG R01736; MetaNetX MNXR100353

15. Lactoylglutathione Lyase, EC 4.4.1.5
   Reduced glutathione + methylglyoxal → (R)-S-lactoylglutathionate(1-)  (cytosol)
   Genes: CN80_RS08415
   Rhea 19072; KEGG R02530; MetaNetX MNXR100355